One subsystem of EMBL GEMs Corynebacterium aurimucosum 1237 CAUR, a genome-scale metabolic model of Corynebacterium aurimucosum 1237 CAUR: 3 reactions and 4 genes.
The model file names no subsystems; reactions are grouped by the subsystem or pathway that their identifiers have in BiGG, VMH, KEGG or MetaCyc, so a group may be only a fragment of its pathway.

1. Inorganic diphosphatase, EC 3.6.1.1
   H2O + Diphosphate -> H+ + 2 Phosphate  (cytosol)
   Genes: WP_005329894.1 or WP_049361511.1 or WP_080971159.1

2. Inorganic triphosphatase, EC 3.6.1.25
   H2O + Inorganic triphosphate -> H+ + Phosphate + Diphosphate  (cytosol)
   Genes: WP_080971159.1

3. Phosphoenolpyruvate carboxykinase, EC 4.1.1.49
   ATP + Oxaloacetate -> ADP + CO2 + Phosphoenolpyruvate  (cytosol)
   Genes: WP_049359979.1

Subsystem: Anaplerotic Reactions